Metabolic pathways - Ktedonosporobacter rubrisoli (part 2 of 9)
KEGG pathway kbs01100
Organism: Ktedonosporobacter rubrisoli (Prokaryotes > Bacteria > Chloroflexota > Ktedonosporobacter)
Derived from the reference map by orthology, which does not show that the pathway is active here.

## Glycolysis, core module involving three-carbon compounds (module M00002, complete in this genome)
Step 3: 3-Phospho-D-glyceroyl phosphate <=> 3-Phospho-D-glycerate. ATP + 3-Phospho-D-glycerate <=> ADP + 3-Phospho-D-glyceroyl phosphate (R01512, EC 2.7.2.3). Catalysed by phosphoglycerate kinase: EPA93_32010.
Step 4: 3-Phospho-D-glycerate <=> 2-Phospho-D-glycerate. 2-Phospho-D-glycerate <=> 3-Phospho-D-glycerate (R01518, EC 5.4.2.11, 5.4.2.12). Catalysed by 2,3-bisphosphoglycerate-dependent phosphoglycerate mutase: EPA93_43420; 2,3-bisphosphoglycerate-independent phosphoglycerate mutase: EPA93_28740; 2,3-bisphosphoglycerate-dependent phosphoglycerate mutase: EPA93_01920, EPA93_10980, EPA93_13235, EPA93_26040.
Step 5: 2-Phospho-D-glycerate <=> Phosphoenolpyruvate. 2-Phospho-D-glycerate <=> Phosphoenolpyruvate + H2O (R00658, EC 4.2.1.11). Catalysed by enolase 1/2/3: EPA93_30905.
Step 6: Phosphoenolpyruvate <=> Pyruvate. ATP + Pyruvate <=> ADP + Phosphoenolpyruvate (R00200, EC 2.7.1.40). Catalysed by pyruvate kinase: pyk (EPA93_42615).

## Lycopene biosynthesis, geranylgeranyl-PP => lycopene (module M00097, complete in this genome)
Step 1: Geranylgeranyl diphosphate <=> Prephytoene diphosphate. 2 Geranylgeranyl diphosphate <=> Diphosphate + Prephytoene diphosphate (R02065, EC 2.5.1.32). Catalysed by 15-cis-phytoene synthase: EPA93_15705.
Step 2: Prephytoene diphosphate <=> 15-cis-Phytoene. Prephytoene diphosphate <=> Diphosphate + 15-cis-Phytoene (R04218, EC 2.5.1.32). Catalysed by 15-cis-phytoene synthase: EPA93_15705.
Step 3: 15-cis-Phytoene <=> 15,9'-dicis-Phytofluene. Reaction R09653. No gene is listed for this step.
Step 4: 15,9'-dicis-Phytofluene <=> 9,15,9'-tricis-zeta-Carotene. Reaction R09654. No gene is listed for this step.
Step 5: 9,15,9'-tricis-zeta-Carotene <=> 9,9'-dicis-zeta-Carotene. Reaction R09655. No gene is listed for this step.
Step 6: 9,9'-dicis-zeta-Carotene <=> 7,9,9'-tricis-Neurosporene. Reaction R09656. No gene is listed for this step.
Step 7: 7,9,9'-tricis-Neurosporene <=> 7,9,7',9'-tetracis-Lycopene. Reaction R09658. No gene is listed for this step.
Step 8: 7,9,7',9'-tetracis-Lycopene <=> Lycopene. Reaction R07512. No gene is listed for this step.
Step 9: From the product of step 2: 15-cis-Phytoene <=> all-trans-Phytofluene. 15-cis-Phytoene + Acceptor <=> all-trans-Phytofluene + Reduced acceptor (R09692, EC 1.3.99.28, 1.3.99.29, 1.3.99.31). Catalysed by phytoene desaturase: crtI (EPA93_15720).
Step 10: all-trans-Phytofluene <=> all-trans-zeta-Carotene. all-trans-Phytofluene + Acceptor <=> all-trans-zeta-Carotene + Reduced acceptor (R04787, EC 1.3.99.28, 1.3.99.29, 1.3.99.31). Catalysed by phytoene desaturase: crtI.
Step 11: all-trans-zeta-Carotene <=> all-trans-Neurosporene. all-trans-zeta-Carotene + Reduced acceptor + Oxygen <=> all-trans-Neurosporene + 2 H2O + Acceptor (R04798, EC 1.3.99.26, 1.3.99.28, 1.3.99.31). Catalysed by phytoene desaturase: crtI.
Step 12: all-trans-Neurosporene <=> Lycopene. all-trans-Neurosporene + Reduced acceptor + Oxygen <=> Lycopene + Acceptor + 2 H2O (R04800, EC 1.3.99.26, 1.3.99.31). Catalysed by phytoene desaturase: crtI.

## Pyrimidine deoxyribonucleotide biosynthesis, UDP => dTTP (module M00938, complete in this genome)
Step 1: UDP <=> dUDP. Reaction R02018 (EPA93_24295, EPA93_43545, EPA93_24290, EPA93_32370), as in step 7 of module M00053.
Step 2: dUDP <=> dUTP. Reaction R02331 (EPA93_46705), as in step 8 of module M00053.
Step 3: dUTP <=> dUMP. dUTP + H2O <=> dUMP + Diphosphate (R02100, EC 3.6.1.23). Catalysed by dUTP diphosphatase: EPA93_36375.
Step 4: dUMP <=> dTMP. dUMP + 5,10-Methylenetetrahydrofolate <=> Dihydrofolate + dTMP (R02101, EC 2.1.1.45). Catalysed by thymidylate synthase: EPA93_12190.
Step 5: dTMP <=> dTDP. ATP + dTMP <=> ADP + dTDP (R02094, EC 2.7.4.9). Catalysed by dTMP kinase: EPA93_31950, EPA93_31955, tmk (EPA93_43480).
Step 6: dTDP <=> dTTP. ATP + dTDP <=> ADP + dTTP (R02093, EC 2.7.4.6). Catalysed by nucleoside-diphosphate kinase: EPA93_46705.

## Adenine ribonucleotide degradation, AMP => Urate (module M00958, complete in this genome)
Step 1: AMP <=> IMP. Reaction R00181. No gene is listed for this step.
Step 2: IMP <=> Inosine. IMP + H2O <=> Inosine + Orthophosphate (R01126, EC 3.1.3.5). Catalysed by 5'-nucleotidase: EPA93_04110.
Step 3: From the substrate of step 1: AMP <=> Adenosine. AMP + H2O <=> Adenosine + Orthophosphate (R00183, EC 3.1.3.5). Catalysed by 5'-nucleotidase: EPA93_04110.
Step 4: Adenosine <=> Inosine. Adenosine + H2O <=> Inosine + Ammonia (R01560, EC 3.5.4.4). Catalysed by adenosine deaminase: add (EPA93_12060); purine-nucleoside/S-methyl-5'-thioadenosine phosphorylase / adenosine deaminase: pgeF (EPA93_37720).
Step 5: Inosine <=> Hypoxanthine. Inosine + Orthophosphate <=> Hypoxanthine + alpha-D-Ribose 1-phosphate (R01863, EC 2.4.2.1). Catalysed by purine-nucleoside phosphorylase: EPA93_41170; purine-nucleoside/S-methyl-5'-thioadenosine phosphorylase / adenosine deaminase: pgeF.
Step 6: Hypoxanthine <=> Xanthine. Hypoxanthine + NAD+ + H2O <=> Xanthine + NADH + H+ (R01768, EC 1.17.1.4). Catalysed by xanthine dehydrogenase YagR molybdenum-binding subunit: EPA93_27860; xanthine dehydrogenase YagS FAD-binding subunit: EPA93_27855; xanthine dehydrogenase YagT iron-sulfur-binding subunit: EPA93_27850.
Step 7: Xanthine <=> Urate. Xanthine + NAD+ + H2O <=> Urate + NADH + H+ (R02103, EC 1.17.1.4). Catalysed by xanthine dehydrogenase YagR molybdenum-binding subunit: EPA93_27860; xanthine dehydrogenase YagS FAD-binding subunit: EPA93_27855; xanthine dehydrogenase YagT iron-sulfur-binding subunit: EPA93_27850.

## Methylcitrate cycle (module M00982, complete in this genome)
Step 1: Oxaloacetate + Propanoyl-CoA <=> 2-Methylcitrate. Reaction R00931. No gene is listed for this step.
Step 2: 2-Methylcitrate <=> 2-Methyl-trans-aconitate. Reaction R11263. No gene is listed for this step.
Step 3: 2-Methyl-trans-aconitate <=> (Z)-But-2-ene-1,2,3-tricarboxylate. Reaction R11264. No gene is listed for this step.
Alternative to steps 2-3: 2-Methylcitrate <=> (Z)-But-2-ene-1,2,3-tricarboxylate. 2-Methylcitrate <=> (Z)-But-2-ene-1,2,3-tricarboxylate + H2O (R04424, EC 4.2.1.79). Catalysed by 2-methylcitrate dehydratase: EPA93_16965, EPA93_35560.
Step 4: (Z)-But-2-ene-1,2,3-tricarboxylate <=> (2S,3R)-3-Hydroxybutane-1,2,3-tricarboxylate. (2S,3R)-3-Hydroxybutane-1,2,3-tricarboxylate <=> (Z)-But-2-ene-1,2,3-tricarboxylate + H2O (R04425, EC 4.2.1.99). Catalysed by aconitate hydratase A / 2-methylisocitrate dehydratase: acnA.
Step 5: (2S,3R)-3-Hydroxybutane-1,2,3-tricarboxylate <=> Succinate. (2S,3R)-3-Hydroxybutane-1,2,3-tricarboxylate <=> Pyruvate + Succinate (R00409, EC 4.1.3.30). Catalysed by isocitrate/methylisocitrate lyase: aceA; methylisocitrate lyase: prpB (EPA93_19375).
Step 6: Succinate <=> Fumarate. Quinone + Succinate <=> Hydroquinone + Fumarate (R02164, EC 1.3.5.1). Catalysed by succinate dehydrogenase flavoprotein subunit: EPA93_05800, EPA93_28475; succinate dehydrogenase iron-sulfur subunit: EPA93_28480; succinate dehydrogenase cytochrome b subunit: sdhC (EPA93_28465); succinate dehydrogenase membrane anchor subunit: EPA93_28470.
Step 7: Fumarate <=> (S)-Malate. (S)-Malate <=> Fumarate + H2O (R01082, EC 4.2.1.2). Catalysed by fumarate hydratase, class II: EPA93_30050.
Step 8: (S)-Malate <=> Oxaloacetate. Reaction R00342 (mdh), as in step 6 of module M00012.

## Lysine biosynthesis, mediated by LysW, 2-aminoadipate => lysine (module M00031, complete in this genome)
Step 1: L-2-Aminoadipate <=> LysW-gamma-L-alpha-aminoadipate. L-2-Aminoadipate + alpha-Aminoadipate carrier protein LysW + ATP <=> LysW-gamma-L-alpha-aminoadipate + ADP + Orthophosphate (R09775, EC 6.3.2.43). Catalysed by [lysine-biosynthesis-protein LysW]---L-2-aminoadipate ligase: lysX (EPA93_38760).
Step 2: LysW-gamma-L-alpha-aminoadipate <=> LysW-gamma-L-alpha-aminoadipyl 6-phosphate. LysW-gamma-L-alpha-aminoadipate + ATP <=> LysW-gamma-L-alpha-aminoadipyl 6-phosphate + ADP (R09776, EC 2.7.2.17). Catalysed by [amino group carrier protein]-L-2-aminoadipate/L-glutamate 6-kinase: EPA93_38770.
Step 3: LysW-gamma-L-alpha-aminoadipyl 6-phosphate <=> LysW-gamma-L-alpha-aminoadipate 6-semialdehyde. LysW-gamma-L-alpha-aminoadipyl 6-phosphate + NADPH + H+ <=> LysW-gamma-L-alpha-aminoadipate 6-semialdehyde + NADP+ + Orthophosphate (R09777, EC 1.2.1.103). Catalysed by [amino group carrier protein]-6-phospho-L-2-aminoadipate/5-phospho-L-glutamate reductase: EPA93_38765.
Step 4: LysW-gamma-L-alpha-aminoadipate 6-semialdehyde <=> LysW-gamma-L-lysine. LysW-gamma-L-alpha-aminoadipate 6-semialdehyde + L-Glutamate <=> LysW-gamma-L-lysine + 2-Oxoglutarate (R09778, EC 2.6.1.118). Catalysed by [amino-group carrier protein]-gamma-(L-lysyl/L-ornithyl)-L-glutamate aminotransferase: EPA93_38775.
Step 5: LysW-gamma-L-lysine <=> L-Lysine. LysW-gamma-L-lysine + H2O <=> L-Lysine + alpha-Aminoadipate carrier protein LysW (R09779, EC 3.5.1.130). Catalysed by [amino group carrier protein]-lysine/ornithine hydrolase: EPA93_38775.

## Guanine ribonucleotide biosynthesis, IMP => GDP,GTP (module M00050, complete in this genome)
Step 1: IMP <=> Xanthosine 5'-phosphate. IMP + NAD+ + H2O <=> Xanthosine 5'-phosphate + NADH + H+ (R01130, EC 1.1.1.205). Catalysed by IMP dehydrogenase: guaB (EPA93_21810).
Step 2: Xanthosine 5'-phosphate <=> GMP. ATP + Xanthosine 5'-phosphate + Ammonia <=> AMP + Diphosphate + GMP (R01230, EC 6.3.5.2). Catalysed by GMP synthase (glutamine-hydrolysing): guaA (EPA93_32985). Alternatively: ATP + Xanthosine 5'-phosphate + L-Glutamine + H2O <=> AMP + Diphosphate + GMP + L-Glutamate (R01231, EC 6.3.5.2). Catalysed by GMP synthase (glutamine-hydrolysing): guaA.
Step 3: GMP <=> GDP. ATP + GMP <=> ADP + GDP (R00332, EC 2.7.4.8). Catalysed by guanylate kinase: EPA93_41705.
Step 4: GDP <=> GTP. ATP + GDP <=> ADP + GTP (R00330, EC 2.7.4.6). Catalysed by nucleoside-diphosphate kinase: EPA93_46705.

## NAD biosynthesis, aspartate => quinolinate => NAD (module M00115, complete in this genome)
Step 1: L-Aspartate <=> Iminoaspartate. L-Aspartate + Oxygen <=> Iminoaspartate + Hydrogen peroxide (R00481, EC 1.4.3.16). Catalysed by L-aspartate oxidase: nadB (EPA93_44570).
Step 2: Iminoaspartate <=> Quinolinate. Quinolinate + 2 H2O + Orthophosphate <=> Iminoaspartate + Glycerone phosphate (R04292, EC 2.5.1.72). Catalysed by quinolinate synthase: nadA (EPA93_44580).
Step 3: Quinolinate <=> Nicotinate D-ribonucleotide. Nicotinate D-ribonucleotide + Diphosphate + CO2 <=> Quinolinate + 5-Phospho-alpha-D-ribose 1-diphosphate (R03348, EC 2.4.2.19). Catalysed by nicotinate-nucleotide pyrophosphorylase (carboxylating): nadC (EPA93_44575).
Step 4: Nicotinate D-ribonucleotide <=> Deamino-NAD+. ATP + Nicotinate D-ribonucleotide <=> Diphosphate + Deamino-NAD+ (R03005, EC 2.7.7.1, 2.7.7.18). Catalysed by nicotinate-nucleotide adenylyltransferase: EPA93_40145; nicotinamide-nucleotide adenylyltransferase: EPA93_39690.
Step 5: Deamino-NAD+ <=> NAD+. ATP + Deamino-NAD+ + Ammonia <=> AMP + Diphosphate + NAD+ (R00189, EC 6.3.1.5). Catalysed by NAD+ synthase: EPA93_13405.

## Coenzyme A biosynthesis, pantothenate => CoA (module M00120, complete in this genome)
Step 1: Pantothenate <=> D-4'-Phosphopantothenate. ATP + Pantothenate <=> ADP + D-4'-Phosphopantothenate (R03018, EC 2.7.1.33). Catalysed by type I pantothenate kinase: EPA93_17670; type III pantothenate kinase: EPA93_27195.
Step 2: D-4'-Phosphopantothenate <=> (R)-4'-Phosphopantothenoyl-L-cysteine. CTP + D-4'-Phosphopantothenate + L-Cysteine <=> CMP + Diphosphate + (R)-4'-Phosphopantothenoyl-L-cysteine (R04231, EC 6.3.2.5). Catalysed by phosphopantothenoylcysteine decarboxylase / phosphopantothenate---cysteine ligase: coaBC (EPA93_30365).
Step 3: (R)-4'-Phosphopantothenoyl-L-cysteine <=> Pantetheine 4'-phosphate. (R)-4'-Phosphopantothenoyl-L-cysteine <=> Pantetheine 4'-phosphate + CO2 (R03269, EC 4.1.1.36). Catalysed by phosphopantothenoylcysteine decarboxylase / phosphopantothenate---cysteine ligase: coaBC.
Step 4: Pantetheine 4'-phosphate <=> Dephospho-CoA. ATP + Pantetheine 4'-phosphate <=> Diphosphate + Dephospho-CoA (R03035, EC 2.7.7.3). Catalysed by pantetheine-phosphate adenylyltransferase: EPA93_25625.
Step 5: Dephospho-CoA <=> CoA. ATP + Dephospho-CoA <=> ADP + CoA (R00130, EC 2.7.1.24). Catalysed by dephospho-CoA kinase: EPA93_19630.

## Biotin biosynthesis, pimeloyl-ACP/CoA => biotin (module M00123, complete in this genome)
Step 1: Pimeloyl-[acyl-carrier protein] <=> 8-Amino-7-oxononanoate. Pimeloyl-[acyl-carrier protein] + L-Alanine <=> 8-Amino-7-oxononanoate + Acyl-carrier protein + CO2 (R10124, EC 2.3.1.47). Catalysed by 8-amino-7-oxononanoate synthase: EPA93_14785, EPA93_15290.
Step 2: New starting compound: Pimeloyl-CoA <=> 8-Amino-7-oxononanoate. Pimeloyl-CoA + L-Alanine <=> 8-Amino-7-oxononanoate + CoA + CO2 (R03210, EC 2.3.1.47). Catalysed by 8-amino-7-oxononanoate synthase: EPA93_14785, EPA93_15290.
Step 3: 8-Amino-7-oxononanoate <=> 7,8-Diaminononanoate. S-Adenosyl-L-methionine + 8-Amino-7-oxononanoate <=> S-Adenosyl-4-methylthio-2-oxobutanoate + 7,8-Diaminononanoate (R03231, EC 2.6.1.62). Catalysed by adenosylmethionine---8-amino-7-oxononanoate aminotransferase: bioA (EPA93_04120).
Step 4: 7,8-Diaminononanoate <=> Dethiobiotin. ATP + 7,8-Diaminononanoate + CO2 <=> ADP + Orthophosphate + Dethiobiotin (R03182, EC 6.3.3.3). Catalysed by dethiobiotin synthetase: bioD (EPA93_04125).
Step 5: Dethiobiotin <=> Biotin. Dethiobiotin + Sulfur donor + 2 S-Adenosyl-L-methionine + 2 e- + 2 H+ <=> Biotin + 2 L-Methionine + 2 5'-Deoxyadenosine (R01078, EC 2.8.1.6). Catalysed by biotin synthase: bioB (EPA93_29145).

## Molybdenum cofactor biosynthesis, GTP => molybdenum cofactor (module M00880, complete in this genome)
Step 1: GTP <=> (8S)-3',8-Cyclo-7,8-dihydroguanosine 5'-triphosphate. GTP + S-Adenosyl-L-methionine + Reduced acceptor <=> (8S)-3',8-Cyclo-7,8-dihydroguanosine 5'-triphosphate + 5'-Deoxyadenosine + L-Methionine + Acceptor (R09394, EC 4.1.99.22). Catalysed by GTP 3',8-cyclase: moaA (EPA93_18935).
Step 2: (8S)-3',8-Cyclo-7,8-dihydroguanosine 5'-triphosphate <=> Precursor Z. (8S)-3',8-Cyclo-7,8-dihydroguanosine 5'-triphosphate + H2O <=> Precursor Z + Diphosphate (R11372, EC 4.6.1.17). Catalysed by cyclic pyranopterin monophosphate synthase: EPA93_07165, moaC (EPA93_28125).
Step 3: Precursor Z <=> Molybdopterin. Precursor Z + 2 Thiocarboxy-[sulfur-carrier protein] <=> Molybdopterin + 2 Sulfur-carrier protein (R09395, EC 2.8.1.12). Catalysed by molybdopterin synthase catalytic subunit: EPA93_40455.
Step 4: Molybdopterin <=> Adenylated molybdopterin. ATP + Molybdopterin <=> Diphosphate + Adenylated molybdopterin (R09726, EC 2.7.7.75). Catalysed by molybdopterin adenylyltransferase: EPA93_30180.
Step 5: Adenylated molybdopterin <=> Molybdoenzyme molybdenum cofactor. Adenylated molybdopterin + Molybdate <=> Molybdoenzyme molybdenum cofactor + AMP + H2O (R09735, EC 2.10.1.1). Catalysed by molybdopterin molybdotransferase: EPA93_21740.

## GABA (gamma-Aminobutyrate) shunt (module M00027, complete in this genome)
Step 1: L-Glutamate <=> 4-Aminobutanoate. L-Glutamate <=> 4-Aminobutanoate + CO2 (R00261, EC 4.1.1.15). Catalysed by glutamate decarboxylase: EPA93_45845.
Step 2: 4-Aminobutanoate <=> Succinate semialdehyde. 4-Aminobutanoate + 2-Oxoglutarate <=> Succinate semialdehyde + L-Glutamate (R01648, EC 2.6.1.19). Catalysed by 4-aminobutyrate aminotransferase / (S)-3-amino-2-methylpropionate transaminase / 5-aminovalerate transaminase: gabT (EPA93_11515), gabT (EPA93_17640), EPA93_46875.
Step 3: Succinate semialdehyde <=> Succinate. Succinate semialdehyde + NAD+ + H2O <=> Succinate + NADH + H+ (R00713, EC 1.2.1.16). Catalysed by succinate-semialdehyde dehydrogenase / glutarate-semialdehyde dehydrogenase: EPA93_07980, EPA93_39450. Alternatively: Succinate semialdehyde + NADP+ + H2O <=> Succinate + NADPH + H+ (R00714, EC 1.2.1.16, 1.2.1.79). Catalysed by succinate-semialdehyde dehydrogenase / glutarate-semialdehyde dehydrogenase: EPA93_07980, EPA93_39450.

## Adenine ribonucleotide biosynthesis, IMP => ADP,ATP (module M00049, complete in this genome)
Step 1: IMP <=> N6-(1,2-Dicarboxyethyl)-AMP. GTP + IMP + L-Aspartate <=> GDP + Orthophosphate + N6-(1,2-Dicarboxyethyl)-AMP (R01135, EC 6.3.4.4). Catalysed by adenylosuccinate synthase: EPA93_00920, EPA93_42185.
Step 2: N6-(1,2-Dicarboxyethyl)-AMP <=> AMP. N6-(1,2-Dicarboxyethyl)-AMP <=> Fumarate + AMP (R01083, EC 4.3.2.2). Catalysed by adenylosuccinate lyase: EPA93_39720.
Step 3: AMP <=> ADP. ATP + AMP <=> 2 ADP (R00127, EC 2.7.4.3). Catalysed by adenylate kinase: EPA93_30660.
Step 4: ADP <=> ATP. ATP + NDP <=> ADP + Nucleoside triphosphate (R00331, EC 2.7.4.6). Catalysed by nucleoside-diphosphate kinase: EPA93_46705.

## Glycine cleavage system (module M00621, complete in this genome)
Step 1: Glycine + Lipoylprotein <=> [Protein]-S8-aminomethyldihydrolipoyllysine + CO2 (R03425, EC 1.4.4.2). Catalysed by glycine cleavage system P protein (glycine dehydrogenase) subunit 1: EPA93_33680; glycine cleavage system P protein (glycine dehydrogenase) subunit 2: EPA93_33675.
Step 2: [Protein]-S8-aminomethyldihydrolipoyllysine + Tetrahydrofolate <=> Dihydrolipoylprotein + 5,10-Methylenetetrahydrofolate + Ammonia (R04125, EC 2.1.2.10). Catalysed by glycine cleavage system T protein (aminomethyltransferase): gcvT (EPA93_33690).
Step 3: Dihydrolipoylprotein <=> Lipoylprotein. Dihydrolipoylprotein + NAD+ <=> Lipoylprotein + NADH + H+ (R03815, EC 1.8.1.4). Catalysed by dihydrolipoyl dehydrogenase: lpdA, EPA93_26425.
Step 4: From the substrate of step 2: Glycine + Tetrahydrofolate <=> Ammonia + 5,10-Methylenetetrahydrofolate. Glycine + Tetrahydrofolate + NAD+ <=> 5,10-Methylenetetrahydrofolate + Ammonia + CO2 + NADH + H+ (R01221, EC 1.4.1.27). Catalysed by glycine cleavage system P protein (glycine dehydrogenase) subunit 1: EPA93_33680; glycine cleavage system P protein (glycine dehydrogenase) subunit 2: EPA93_33675; dihydrolipoyl dehydrogenase: lpdA, EPA93_26425; glycine cleavage system T protein (aminomethyltransferase): gcvT; glycine cleavage system H protein: gcvH (EPA93_01400), gcvH (EPA93_33685).

## Galactose degradation, Leloir pathway, galactose => alpha-D-glucose-1P (module M00632, complete in this genome)
Step 1: D-Galactose <=> alpha-D-Galactose (R10619, EC 5.1.3.3). Catalysed by aldose 1-epimerase: EPA93_23330.
Step 2: alpha-D-Galactose <=> alpha-D-Galactose 1-phosphate. ATP + alpha-D-Galactose <=> ADP + alpha-D-Galactose 1-phosphate (R01092, EC 2.7.1.6). Catalysed by galactokinase: galK (EPA93_20350).
Step 3: alpha-D-Galactose 1-phosphate + UDP-glucose <=> UDP-alpha-D-galactose + D-Glucose 1-phosphate. UDP-glucose + alpha-D-Galactose 1-phosphate <=> D-Glucose 1-phosphate + UDP-alpha-D-galactose (R00955, EC 2.7.7.12). Catalysed by UDPglucose--hexose-1-phosphate uridylyltransferase: galT (EPA93_20355).
Step 4: UDP-alpha-D-galactose <=> UDP-glucose. UDP-glucose <=> UDP-alpha-D-galactose (R00291, EC 5.1.3.2). Catalysed by UDP-glucose 4-epimerase: EPA93_23315, EPA93_38000, EPA93_39995, EPA93_40655.

## Leucine biosynthesis, 2-oxoisovalerate => 2-oxoisocaproate (module M00432, complete in this genome)
Step 1: 3-Methyl-2-oxobutanoic acid + Acetyl-CoA <=> alpha-Isopropylmalate. alpha-Isopropylmalate + CoA <=> Acetyl-CoA + 3-Methyl-2-oxobutanoic acid + H2O (R01213, EC 2.3.3.13). Catalysed by 2-isopropylmalate synthase: EPA93_26455, EPA93_35550, leuA (EPA93_43180).
Step 2: alpha-Isopropylmalate => (2R,3S)-3-Isopropylmalate. alpha-Isopropylmalate <=> 2-Isopropylmaleate + H2O (R03968, EC 4.2.1.33). Catalysed by 3-isopropylmalate/(R)-2-methylmalate dehydratase large subunit: leuC (EPA93_16165), leuC (EPA93_26450), EPA93_38785, leuC (EPA93_46915); 3-isopropylmalate/(R)-2-methylmalate dehydratase small subunit: leuD (EPA93_16170), leuD (EPA93_26445), EPA93_38790, leuD (EPA93_46910). Then: (2R,3S)-3-Isopropylmalate <=> 2-Isopropylmaleate + H2O (R04001, EC 4.2.1.33). Catalysed by 3-isopropylmalate/(R)-2-methylmalate dehydratase large subunit: leuC, EPA93_38785; 3-isopropylmalate/(R)-2-methylmalate dehydratase small subunit: leuD, EPA93_38790.
Step 3: (2R,3S)-3-Isopropylmalate <=> 4-Methyl-2-oxopentanoate. (2R,3S)-3-Isopropylmalate + NAD+ <=> (2S)-2-Isopropyl-3-oxosuccinate + NADH + H+ (R04426, EC 1.1.1.85). Catalysed by 3-isopropylmalate dehydrogenase: EPA93_38795, leuB (EPA93_43040). Then: 4-Methyl-2-oxopentanoate + CO2 <=> (2S)-2-Isopropyl-3-oxosuccinate (R01652). Non-enzymatic.

## Fatty acid biosynthesis, initiation (module M00082, complete in this genome)
Step 1: Acetyl-CoA <=> Malonyl-CoA. ATP + Acetyl-CoA + HCO3- <=> ADP + Orthophosphate + Malonyl-CoA (R00742, EC 6.4.1.2). Catalysed by acetyl-CoA carboxylase, biotin carboxylase subunit: accC (EPA93_30820), accC (EPA93_33050); acetyl-CoA carboxylase carboxyl transferase subunit alpha: EPA93_01745, EPA93_44045; acetyl-CoA carboxylase carboxyl transferase subunit beta: EPA93_44050; acetyl-CoA carboxylase biotin carboxyl carrier protein: EPA93_21340, EPA93_33060.
Step 2: Malonyl-CoA <=> Malonyl-[acyl-carrier protein]. Malonyl-CoA + Acyl-carrier protein <=> CoA + Malonyl-[acyl-carrier protein] (R01626, EC 2.3.1.39). Catalysed by [acyl-carrier-protein] S-malonyltransferase: fabD (EPA93_25605).
Step 3: From the substrate of step 1: Acetyl-CoA <=> Acetyl-[acyl-carrier protein]. Reaction R01624. No gene is listed for this step.
Step 4: Acetyl-[acyl-carrier protein] + Malonyl-[acyl-carrier protein] <=> Acetoacetyl-[acp]. Acetyl-[acyl-carrier protein] + Malonyl-[acyl-carrier protein] <=> Acetoacetyl-[acp] + CO2 + Acyl-carrier protein (R04355, EC 2.3.1.179). Catalysed by 3-oxoacyl-[acyl-carrier-protein] synthase II: fabF (EPA93_22220), fabF (EPA93_33055), EPA93_38565.
Alternative to steps 3-4: Acetyl-CoA + Malonyl-[acyl-carrier protein] <=> Acetoacetyl-[acp]. Acetyl-CoA + Malonyl-[acyl-carrier protein] <=> Acetoacetyl-[acp] + CoA + CO2 (R10707, EC 2.3.1.180). Catalysed by 3-oxoacyl-[acyl-carrier-protein] synthase III: EPA93_14790, EPA93_18700, EPA93_29595.

## Glycogen biosynthesis, glucose-1P => glycogen/starch (module M00854, complete in this genome)
Step 1: D-Glucose 1-phosphate <=> UDP-glucose. UTP + D-Glucose 1-phosphate <=> Diphosphate + UDP-glucose (R00289, EC 2.7.7.9). Catalysed by UTP--glucose-1-phosphate uridylyltransferase: galU (EPA93_33315).
Step 2: UDP-glucose <=> Amylose. UDP-glucose + Amylose <=> UDP + Amylose (R00292, EC 2.4.1.11). Catalysed by glycogen synthase: EPA93_21265, EPA93_41025.
Step 3: From the substrate of step 1: D-Glucose 1-phosphate <=> ADP-glucose. Reaction R00948. No gene is listed for this step.
Step 4: ADP-glucose <=> Amylose. ADP-glucose + Amylose <=> ADP + Amylose (R02421, EC 2.4.1.21). Catalysed by starch synthase: glgA (EPA93_42515).
Step 5: Amylose <=> Starch (R02110, EC 2.4.1.18). Catalysed by 1,4-alpha-glucan branching enzyme: glgB (EPA93_17790).

## Proline metabolism (module M00972, complete in this genome)
Step 1: L-Ornithine <=> L-Glutamate 5-semialdehyde. L-Ornithine + 2-Oxoglutarate <=> L-Glutamate 5-semialdehyde + L-Glutamate (R00667, EC 2.6.1.13). Catalysed by ornithine--oxo-acid transaminase: rocD (EPA93_10870).
Step 2: L-Glutamate 5-semialdehyde <=> (S)-1-Pyrroline-5-carboxylate. L-Glutamate 5-semialdehyde <=> (S)-1-Pyrroline-5-carboxylate + H2O (R03314). Non-enzymatic.
Step 3: (S)-1-Pyrroline-5-carboxylate <=> L-Proline. L-Proline + NAD+ <=> (S)-1-Pyrroline-5-carboxylate + NADH + H+ (R01248, EC 1.5.1.2). Catalysed by pyrroline-5-carboxylate reductase: proC (EPA93_10865). Alternatively: L-Proline + NADP+ <=> (S)-1-Pyrroline-5-carboxylate + NADPH + H+ (R01251, EC 1.5.1.2). Catalysed by pyrroline-5-carboxylate reductase: proC.
Step 4: L-Proline <=> (S)-1-Pyrroline-5-carboxylate. L-Proline + Quinone <=> (S)-1-Pyrroline-5-carboxylate + Hydroquinone (R01253, EC 1.5.5.2). Catalysed by proline dehydrogenase: EPA93_27365, EPA93_28535.

## Thiamine salvage pathway, HMP/HET => TMP (module M00899, complete in this genome)
Step 1: 5-(2-Hydroxyethyl)-4-methylthiazole <=> 4-Methyl-5-(2-phosphooxyethyl)thiazole. ATP + 5-(2-Hydroxyethyl)-4-methylthiazole <=> ADP + 4-Methyl-5-(2-phosphooxyethyl)thiazole (R04448, EC 2.7.1.50). Catalysed by hydroxyethylthiazole kinase: EPA93_18340.
Step 2: New starting compound: 4-Amino-5-hydroxymethyl-2-methylpyrimidine <=> 4-Amino-2-methyl-5-(phosphooxymethyl)pyrimidine. ATP + 4-Amino-5-hydroxymethyl-2-methylpyrimidine <=> ADP + 4-Amino-2-methyl-5-(phosphooxymethyl)pyrimidine (R03471, EC 2.7.1.49). Catalysed by hydroxymethylpyrimidine/phosphomethylpyrimidine kinase: thiD (EPA93_18345).
Step 3: 4-Amino-2-methyl-5-(phosphooxymethyl)pyrimidine <=> 4-Amino-5-hydroxymethyl-2-methylpyrimidine diphosphate. ATP + 4-Amino-2-methyl-5-(phosphooxymethyl)pyrimidine <=> ADP + 4-Amino-5-hydroxymethyl-2-methylpyrimidine diphosphate (R04509, EC 2.7.4.7). Catalysed by hydroxymethylpyrimidine/phosphomethylpyrimidine kinase: thiD.
Step 4: 4-Amino-5-hydroxymethyl-2-methylpyrimidine diphosphate + 4-Methyl-5-(2-phosphooxyethyl)thiazole <=> Thiamin monophosphate. 4-Amino-5-hydroxymethyl-2-methylpyrimidine diphosphate + 4-Methyl-5-(2-phosphooxyethyl)thiazole <=> Diphosphate + Thiamin monophosphate (R03223, EC 2.5.1.3). Catalysed by thiamine-phosphate pyrophosphorylase: thiE (EPA93_11835), thiE (EPA93_18335).

## C10-C20 isoprenoid biosynthesis, bacteria (module M00364, complete in this genome)
Step 1: Dimethylallyl diphosphate + Isopentenyl diphosphate <=> Geranyl diphosphate. Dimethylallyl diphosphate + Isopentenyl diphosphate <=> Diphosphate + Geranyl diphosphate (R01658, EC 2.5.1.1). Catalysed by geranylgeranyl diphosphate synthase, type I: EPA93_15995, EPA93_20810, EPA93_41955.
Step 2: Geranyl diphosphate + Isopentenyl diphosphate <=> trans,trans-Farnesyl diphosphate. Geranyl diphosphate + Isopentenyl diphosphate <=> Diphosphate + trans,trans-Farnesyl diphosphate (R02003, EC 2.5.1.10). Catalysed by geranylgeranyl diphosphate synthase, type I: EPA93_15995, EPA93_20810, EPA93_41955.
Step 3: trans,trans-Farnesyl diphosphate + Isopentenyl diphosphate <=> Geranylgeranyl diphosphate. trans,trans-Farnesyl diphosphate + Isopentenyl diphosphate <=> Diphosphate + Geranylgeranyl diphosphate (R02061, EC 2.5.1.29). Catalysed by geranylgeranyl diphosphate synthase, type I: EPA93_15995, EPA93_20810, EPA93_41955.

## Assimilatory nitrate reduction, nitrate => ammonia (module M00531, complete in this genome)
Step 1: Nitrate <=> Nitrite. Nitrite + Acceptor + H2O <=> Nitrate + Reduced acceptor (R00798, EC 1.7.99.-). Catalysed by assimilatory nitrate reductase catalytic subunit: EPA93_24630.
Step 2: Nitrite <=> Ammonia. Ammonia + 3 NAD+ + 2 H2O <=> Nitrite + 3 NADH + 3 H+ (R00787, EC 1.7.1.4). Catalysed by nitrite reductase [NAD(P)H] small subunit: EPA93_43945; nitrite reductase [NAD(P)H] large subunit: EPA93_43950. Alternatively: Ammonia + 3 NADP+ + 2 H2O <=> Nitrite + 3 NADPH + 3 H+ (R00789, EC 1.7.1.4). Catalysed by nitrite reductase [NAD(P)H] small subunit: EPA93_43945; nitrite reductase [NAD(P)H] large subunit: EPA93_43950.

## Pyruvate oxidation, pyruvate => acetyl-CoA (module M00307, complete in this genome)
Step 1: Pyruvate + Thiamin diphosphate => 2-(alpha-Hydroxyethyl)thiamine diphosphate. Pyruvate + Thiamin diphosphate <=> 2-(alpha-Hydroxyethyl)thiamine diphosphate + CO2 (R00014, EC 1.2.4.1, 2.2.1.6). Catalysed by pyruvate dehydrogenase E1 component subunit alpha: pdhA (EPA93_26440), pdhA (EPA93_36425), pdhA (EPA93_39160); pyruvate dehydrogenase E1 component subunit beta: EPA93_26435, EPA93_36420, EPA93_39155; acetolactate synthase I/II/III large subunit: EPA93_18215, EPA93_35230, ilvB; acetolactate synthase I/III small subunit: ilvN.
Step 2: 2-(alpha-Hydroxyethyl)thiamine diphosphate + Enzyme N6-(lipoyl)lysine <=> [Dihydrolipoyllysine-residue acetyltransferase] S-acetyldihydrolipoyllysine + Thiamin diphosphate (R03270, EC 1.2.4.1). Catalysed by pyruvate dehydrogenase E1 component subunit alpha: pdhA; pyruvate dehydrogenase E1 component subunit beta: EPA93_26435, EPA93_36420, EPA93_39155.
Step 3: [Dihydrolipoyllysine-residue acetyltransferase] S-acetyldihydrolipoyllysine => Acetyl-CoA + Enzyme N6-(dihydrolipoyl)lysine. Acetyl-CoA + Enzyme N6-(dihydrolipoyl)lysine <=> CoA + [Dihydrolipoyllysine-residue acetyltransferase] S-acetyldihydrolipoyllysine (R02569, EC 2.3.1.12). Catalysed by pyruvate dehydrogenase E2 component (dihydrolipoyllysine-residue acetyltransferase): EPA93_22060, EPA93_26430, EPA93_36415, EPA93_39150.
Alternative to steps 1-3: Pyruvate <=> Acetyl-CoA. Pyruvate + CoA + NAD+ <=> Acetyl-CoA + CO2 + NADH + H+ (R00209, EC 1.2.1.104). Catalysed by pyruvate dehydrogenase E1 component subunit alpha: pdhA; pyruvate dehydrogenase E1 component subunit beta: EPA93_26435, EPA93_36420, EPA93_39155; dihydrolipoyl dehydrogenase: lpdA, EPA93_26425; pyruvate dehydrogenase E2 component (dihydrolipoyllysine-residue acetyltransferase): EPA93_22060, EPA93_26430, EPA93_36415, EPA93_39150. Alternatively: 2 Reduced ferredoxin + Acetyl-CoA + CO2 + 2 H+ <=> 2 Oxidized ferredoxin + Pyruvate + CoA (R01196, EC 1.2.7.11). Catalysed by 2-oxoglutarate/2-oxoacid ferredoxin oxidoreductase subunit alpha: EPA93_41860; 2-oxoglutarate/2-oxoacid ferredoxin oxidoreductase subunit beta: EPA93_41855.
Step 4: Enzyme N6-(dihydrolipoyl)lysine <=> Enzyme N6-(lipoyl)lysine. Reaction R07618 (lpdA, EPA93_26425), as in step 4 of module M00036.

## Arginine biosynthesis, ornithine => arginine (module M00844, complete in this genome)
Step 1: Carbamoyl phosphate + L-Ornithine <=> L-Citrulline. Carbamoyl phosphate + L-Ornithine <=> Orthophosphate + L-Citrulline (R01398, EC 2.1.3.3). Catalysed by ornithine carbamoyltransferase: argF (EPA93_17095).
Step 2: L-Citrulline + L-Aspartate <=> N-(L-Arginino)succinate. ATP + L-Citrulline + L-Aspartate <=> AMP + Diphosphate + N-(L-Arginino)succinate (R01954, EC 6.3.4.5). Catalysed by argininosuccinate synthase: EPA93_25020.
Step 3: N-(L-Arginino)succinate <=> L-Arginine + Fumarate. N-(L-Arginino)succinate <=> Fumarate + L-Arginine (R01086, EC 4.3.2.1). Catalysed by argininosuccinate lyase: EPA93_15135, argH (EPA93_25015).

## GDP-Man biosynthesis, Fru-6P => GDP-Man (module M01000, complete in this genome)
Step 1: D-Fructose 6-phosphate <=> D-Mannose 6-phosphate. D-Mannose 6-phosphate <=> D-Fructose 6-phosphate (R00772, EC 5.3.1.8). Catalysed by mannose-6-phosphate isomerase: EPA93_41450.
Step 2: D-Mannose 6-phosphate <=> D-Mannose 1-phosphate (R01818, EC 5.4.2.8). Catalysed by phosphomannomutase: manB (EPA93_42250); mannose-1-phosphate guanylyltransferase / phosphomannomutase: EPA93_40645.
